GCA_025147325.1 (dienerlab/2026_strain_course): dTDP-L-rhamnose biosynthesis
Organism: an organism or community that the file does not name
10 reactions and 5 genes.

reaction | equation | compartment | EC | gene rule | PMID
alpha-D-Glucose 1-phosphate 1,6-phosphomutase | Glucose-1-phosphate <=> D-glucose-6-phosphate | cytosol | 5.4.2.2 | CP102262_1_1998 | -
D-Ribose 1,5-phosphomutase | Ribose 1-phosphate <=> ribose-5-phosphate | cytosol | 5.4.2.2 | CP102262_1_1998 | -
dTTP:alpha-D-glucose-1-phosphate thymidylyltransferase | Glucose-1-phosphate + TTP <=> PPi + dTDPglucose | cytosol | 2.7.7.24 | CP102262_1_3297 | -
dTDPglucose 4,6-hydro-lyase | dTDPglucose => H2O + dTDP-4-oxo-6-deoxy-D-glucose | cytosol | 4.2.1.46 | CP102262_1_3296 | -
dTDP-4-dehydro-6-deoxy-D-glucose 3,5-epimerase | dTDP-4-oxo-6-deoxy-D-glucose <=> dTDP-4-oxo-L-rhamnose | cytosol | 5.1.3.13 | CP102262_1_2314 | -
dTDP-6-deoxy-L-mannose:NADP+ 4-oxidoreductase | NADP + dTDP-rhamnose <=> H+ + NADPH + dTDP-4-oxo-L-rhamnose | cytosol | 1.1.1.133 | CP102262_1_1459 | -
alpha-D-Hexose 1-phosphate 1,6-phosphomutase | alpha-D-Hexose 1-phosphate <=> alpha-D-Hexose 6-phosphate | cytosol | 5.4.2.2 | CP102262_1_1998 | -
dTDP-6-deoxy-L-mannose:NADP+ 4-oxidoreductase | NADP + GDP-L-rhamnose <=> H+ + NADPH + GDP-4-oxo-L-rhamnose | cytosol | 1.1.1.133 | CP102262_1_1459 | -
alpha-D-glucose 1,6-phosphomutase | Glucose-1-phosphate <=> beta-D-Glucose 6-phosphate | cytosol | 5.4.2.2 | CP102262_1_1998 | -
D-Ribose 1,5-phosphomutase | Ribose 1-phosphate <=> alpha-D-Ribose 5-phosphate | cytosol | 5.4.2.2 | CP102262_1_1998 | -